One subsystem of Pseudomonas_E_qingdaonensis_S29_bc29__testmultiplegenomes.RAST.fbamodel (TheMEMOLab/SalmonMicrobialGenomeAtlas_SMGA), a genome-scale metabolic model of an organism or community that the file does not name: 7 reactions and 9 genes.
The model file names no subsystems; reactions are grouped by the subsystem or pathway that their identifiers have in BiGG, VMH, KEGG or MetaCyc, so a group may be only a fragment of its pathway.

1. Maltose alpha-D-glucosylmutase, EC 5.4.99.16
   Maltose <=> TRHL  (cytosol_0)
   Genes: Pseudomonas_E_qingdaonensis_S29_bc29__testmultiplegenomes.RAST.CDS.2001

2. Maltose phosphate 1 beta D glucosyltransferase, EC 2.4.1.8
   Phosphate + Maltose <=> D-Glucose + beta-D-Glucose 1-phosphate  (cytosol_0)
   Genes: Pseudomonas_E_qingdaonensis_S29_bc29__testmultiplegenomes.RAST.CDS.4370 or Pseudomonas_E_qingdaonensis_S29_bc29__testmultiplegenomes.RAST.CDS.4371 or Pseudomonas_E_qingdaonensis_S29_bc29__testmultiplegenomes.RAST.CDS.4369

3. Amylomaltase (maltotetraose), EC 2.4.1.25, 2.4.1.8, 3.2.1.20
   Maltose + Maltotetraose <=> D-Glucose + Maltopentaose  (cytosol_0)
   Genes: Pseudomonas_E_qingdaonensis_S29_bc29__testmultiplegenomes.RAST.CDS.1264 or Pseudomonas_E_qingdaonensis_S29_bc29__testmultiplegenomes.RAST.CDS.1265

4. Amylomaltase (maltopentaose), EC 2.4.1.25, 2.4.1.8, 3.2.1.20
   Maltose + Maltopentaose <=> D-Glucose + Maltohexaose  (cytosol_0)
   Genes: Pseudomonas_E_qingdaonensis_S29_bc29__testmultiplegenomes.RAST.CDS.1264 or Pseudomonas_E_qingdaonensis_S29_bc29__testmultiplegenomes.RAST.CDS.1265

5. Amylomaltase (maltotriose), EC 2.4.1.25, 2.4.1.8, 3.2.1.20
   Maltose + Amylotriose <=> D-Glucose + Maltotetraose  (cytosol_0)
   Genes: Pseudomonas_E_qingdaonensis_S29_bc29__testmultiplegenomes.RAST.CDS.1265 or Pseudomonas_E_qingdaonensis_S29_bc29__testmultiplegenomes.RAST.CDS.1264

6. beta-D-Glucose 1-phosphate 1,6-phosphomutase, EC 5.4.2.6
   beta-D-Glucose 1-phosphate <=> beta-D-Glucose 6-phosphate  (cytosol_0)
   Genes: Pseudomonas_E_qingdaonensis_S29_bc29__testmultiplegenomes.RAST.CDS.1268

7. cellobiose glucohydrolase, EC 3.2.1.21, 3.2.1.74
   H2O + CELB => 2 D-Glucose  (cytosol_0)
   Genes: Pseudomonas_E_qingdaonensis_S29_bc29__testmultiplegenomes.RAST.CDS.6184 or Pseudomonas_E_qingdaonensis_S29_bc29__testmultiplegenomes.RAST.CDS.6183

Subsystem: Starch and sucrose metabolism